AGORA2 Carnobacterium maltaromaticum LMA28: Pentose and glucuronate interconversions
Organism: Carnobacterium maltaromaticum LMA28
3 reactions and 3 genes.

1. L-arabinitol:NADP oxidoreductase, EC 1.1.1.21
   L-arabinitol + NADP+ ⇌ L-arabinose + H+ + NADPH  (cytosol)
   Genes: BN424_RS16300 or BN424_RS05160
   MetaNetX MNXR757

2. L-ribulose-phosphate 4-epimerase, EC 5.1.3.4
   L-Ribulose 5-phosphate ⇌ D-xylulose 5-phosphate(2-)  (cytosol)
   Genes: BN424_RS06515
   MetaNetX MNXR4588

3. UDPglucoseNAD+ oxidoreductase, EC 1.1.1.22
   H2O + 2 NAD+ + UDPglucose ⇌ 3 H+ + 2 NADH + UDP-D-glucuronate  (cytosol)
   MetaNetX MNXR70030